Lipopolysaccharide biosynthesis in Klebsiella pneumoniae subsp pneumoniae KPNIH1
Subsystem of AGORA2 Klebsiella pneumoniae subsp pneumoniae KPNIH1, a genome-scale metabolic model of Klebsiella pneumoniae subsp pneumoniae KPNIH1, version 2.01. It holds 30 reactions and 32 genes.
Reactions are grouped by the subsystem they have in other AGORA2 strains.

- D-Arabinose 5-phosphate + H2O + Phosphoenolpyruvate ⇌ 3-Deoxy-D-manno-octulosonate 8-phosphate + phosphate in the cytoplasm. 3-deoxy-D-manno-octulosonic-acid 8-phosphate synthease, reversible (EC 2.5.1.55), encoded by KPNIH1_RS16415. MetaNetX MNXR3176.
- H2O + 3-Deoxy-D-manno-octulosonate 8-phosphate → 3-Deoxy-D-manno-2-octulosonate + phosphate in the cytoplasm. 3-deoxy-manno-octulosonate-8-phosphatase (EC 3.1.3.45), encoded by WP_002918405.1 or KPNIH1_RS24400. MetaNetX MNXR3175.
- CTP + 3-Deoxy-D-manno-2-octulosonate → CMP-3-deoxy-D-manno-octulosonate + Diphosphate in the cytoplasm. 3-deoxy-manno-octulosonate cytidylyltransferase (EC 2.7.7.38), encoded by KPNIH1_RS09480 or WP_002898180.1 or WP_002889318.1 or KPNIH1_RS04835. MetaNetX MNXR69298.
- CMP-3-deoxy-D-manno-octulosonate + KDO-lipid IV(A) ⇌ CMP + H+ + KDO(2)-lipid IV(A) in the cytoplasm. 3-deoxy-D-manno-octulosonic acid transferase (EC 2.4.99.13), no gene assigned. MetaNetX MNXR3620.
- Dodecanoyl-ACP (n-C12:0ACP) + KDO(2)-lipid IV(A) → acyl carrier protein + KDO(2)-lipid IV(A) with laurate in the cytoplasm. Endotoxin Synthesis (lauroyl transferase) (EC 2.3.1.-), encoded by KPNIH1_RS10545 or KPNIH1_RS06825 or KPNIH1_RS10055 or WP_002892400.1 or WP_004150825.1 or KPNIH1_RS17185. MetaNetX MNXR37169.
- KDO(2)-lipid IV(A) with laurate + Myristoyl-ACP (n-C14:0ACP) → acyl carrier protein + KDO(2)-lipid (A) in the cytoplasm. Endotoxin Synthesis (myristoyl transferase) (EC 2.3.1.-), encoded by WP_002911442.1. MetaNetX MNXR26675.
- ADP-L-glycero-D-manno-heptose + KDO(2)-lipid (A) → ADP + H+ + heptosyl-kdo2-lipidA in the cytoplasm. heptosyltransferase I (LPS core synthesis) (EC 2.4.1.-), encoded by KPNIH1_RS26325. MetaNetX MNXR2941.
- ADP-L-glycero-D-manno-heptose + heptosyl-kdo2-lipidA → ADP + H+ + heptosyl-heptosyl-kdo2-lipidA in the cytoplasm. heptosyltransferase II (LPS core synthesis) (EC 2.4.1.-), encoded by KPNIH1_RS26320. MetaNetX MNXR2942.
- ATP + heptosyl-heptosyl-kdo2-lipidA → ADP + H+ + phospho-heptosyl-heptosyl-kdo2-lipidA in the cytoplasm. LPS heptose kinase I (LPS core synthesis) (EC 2.7.1.166), no gene assigned. MetaNetX MNXR69227.
- ADP-L-glycero-D-manno-heptose + phospho-heptosyl-heptosyl-kdo2-lipidA → ADP + H+ + heptosyl-phospho-heptosyl-heptosyl-kdo2-lipidA in the cytoplasm. heptosyltransferase III (LPS core synthesis) (EC 2.4.1.-), encoded by KPNIH1_RS26350. MetaNetX MNXR83108.
- ATP + heptosyl-phospho-heptosyl-heptosyl-kdo2-lipidA → ADP + H+ + phospho-heptosyl-phospho-heptosyl-heptosyl-kdo2-lipidA in the cytoplasm. LPS heptose kinase II (LPS core synthesis) (EC 2.7.1.167), no gene assigned. MetaNetX MNXR69228.
- CMP-3-deoxy-D-manno-octulosonate + phospho-heptosyl-phospho-heptosyl-heptosyl-kdo2-lipidA → CMP + H+ + kdo-phospho-heptosyl-phospho-heptosyl-heptosyl-kdo2-lipidA in the cytoplasm. 3-deoxy-D-manno-octulosonic acid transferase III (LPS core biosynthesis) (EC 2.4.99.12), encoded by KPNIH1_RS26330. MetaNetX MNXR69478.
- dTDP-L-rhamnose + kdo-phospho-heptosyl-phospho-heptosyl-heptosyl-kdo2-lipidA → dTDP + H+ + inner core oligosaccharide lipid A (E coli) in the cytoplasm. rhamnosyltransferase I (LPS core biosynthesis) (EC 2.4.1.-), no gene assigned. MetaNetX MNXR94267.
- inner core oligosaccharide lipid A (E coli) + UDPglucose → glucosyl-inner core oligosaccharide lipid A + H+ + UDP in the cytoplasm. glucosyltransferase I (LPS core synthesis) (EC 2.4.1.-), encoded by KPNIH1_RS26355. MetaNetX MNXR94192.
- glucosyl-inner core oligosaccharide lipid A + UDPglucose → galactosyl-glucosyl-inner core oligosaccharide lipid A + H+ + UDP in the cytoplasm. galactosyltransferase I (LPS core synthesis) (EC 2.4.1.-), no gene assigned. MetaNetX MNXR69104.
- galactosyl-glucosyl-inner core oligosaccharide lipid A + UDPglucose → glucosyl-galactosyl-glucosyl-inner core oligosaccharide lipid A + H+ + UDP in the cytoplasm. glucosyltransferase II (LPS core synthesis) (EC 2.4.1.-), no gene assigned. MetaNetX MNXR69158.
- glucosyl-galactosyl-glucosyl-inner core oligosaccharide lipid A + UDPglucose → glucosyl-glucosyl-galactosyl-glucosyl-inner core oligosaccharide lipid A + H+ + UDP in the cytoplasm. glucosyltransferase III (LPS core synthesis) (EC 2.4.1.-), no gene assigned. MetaNetX MNXR69159.
- ADP-L-glycero-D-manno-heptose + glucosyl-glucosyl-galactosyl-glucosyl-inner core oligosaccharide lipid A → ADP + core oligosaccharide lipid A + H+ in the cytoplasm. heptosyltransferase IV (LPS core synthesis) (EC 2.4.1.56), no gene assigned. MetaNetX MNXR83109.
- CMP-3-deoxy-D-manno-octulosonate + 2,3,23-Tetrakis(beta-hydroxymyristoyl)-D-glucosaminyl-1,6-beta-D-glucosamine 1,4-bisphosphate → CMP + H+ + KDO-lipid IV(A) in the cytoplasm. 3-deoxy-D-manno-octulosonic acid transferase (EC 2.4.99.12), no gene assigned. MetaNetX MNXR3619.
- Sedoheptulose 7-phosphate ⇌ D-Glycero-D-manno-heptose 7-phosphate in the cytoplasm. sedoheptulose 7-phosphate isomerase (reversible) (EC 5.3.1.-), no gene assigned. MetaNetX MNXR19002.
- ATP + D-Glycero-D-manno-heptose 7-phosphate → ADP + D-Glycero-D-manno-heptose 1,7-bisphosphate + H+ in the cytoplasm. D-glycero-D-manno-heptose 7-phosphate kinase (EC 2.7.1.167, 2.7.7.70), no gene assigned. MetaNetX MNXR58824.
- D-Glycero-D-manno-heptose 1,7-bisphosphate + H2O → D-Glycero-D-manno-heptose 1-phosphate + phosphate in the cytoplasm. D-glycero-D-manno-heptose 1,7-bisphosphate phosphatase (EC 3.1.3.82, 3.1.3.83), encoded by KPNIH1_RS04965 or WP_002911505.1. MetaNetX MNXR2786.
- ATP + D-Glycero-D-manno-heptose 1-phosphate + H+ → ADP-D-glycero-D-manno-heptose + Diphosphate in the cytoplasm. D-glycero-D-manno-hepose 1-phosphate adenyltransferase (EC 2.7.1.167, 2.7.7.70), no gene assigned. MetaNetX MNXR74523.
- ADP-D-glycero-D-manno-heptose → ADP-L-glycero-D-manno-heptose in the cytoplasm. ADP-D-glycero-D-manno-heptose epimerase (EC 5.1.3.20), encoded by KPNIH1_RS26315. MetaNetX MNXR74422.
- dTDP-4-dehydro-6-deoxy-L-mannose(2-) + H+ + NADPH ⇌ dTDP-L-rhamnose + NADP+ in the cytoplasm. dTDP-4-dehydrorhamnose reductase, reversible (EC 1.1.1.133), encoded by KPNIH1_RS17975 or KPNIH1_RS17975. MetaNetX MNXR69950.
- H2O + UDP-3-O-(3-hydroxytetradecanoyl)-N-acetylglucosamine → Acetate + UDP-3-O-(3-hydroxytetradecanoyl)-D-glucosamine in the cytoplasm. UDP-3-O-acetylglucosamine deacetylase (EC 3.5.1.108), encoded by WP_002888632.1 or KPNIH1_RS04340. MetaNetX MNXR56025.
- (R)-3-Hydroxytetradecanoyl-[acyl-carrier protein] + UDP-3-O-(3-hydroxytetradecanoyl)-D-glucosamine → acyl carrier protein + H+ + UDP-2,3-bis(3-hydroxytetradecanoyl)glucosamine in the cytoplasm. UDP-3-O-(3-hydroxymyristoyl)glucosamine acyltransferase (EC 2.3.1.191), encoded by KPNIH1_RS04855. MetaNetX MNXR38093.
- 2,3-Bis(3-hydroxytetradecanoyl)-beta-D-glucosaminyl 1-phosphate + UDP-2,3-bis(3-hydroxytetradecanoyl)glucosamine → H+ + Lipid A Disaccharide + UDP in the cytoplasm. Lipid A disaccaride synthase (EC 2.4.1.182), encoded by WP_002889374.1 or KPNIH1_RS04870. MetaNetX MNXR55674.
- ATP + Lipid A Disaccharide → ADP + H+ + 2,3,23-Tetrakis(beta-hydroxymyristoyl)-D-glucosaminyl-1,6-beta-D-glucosamine 1,4-bisphosphate in the cytoplasm. Tetraacyldisaccharide 4kinase (EC 2.7.1.130), encoded by WP_002898174.1 or KPNIH1_RS09465. MetaNetX MNXR5010.
- H2O + UDP-2,3-bis(3-hydroxytetradecanoyl)glucosamine → 2 H+ + 2,3-Bis(3-hydroxytetradecanoyl)-beta-D-glucosaminyl 1-phosphate + UMP in the cytoplasm. UDP-sugar hydrolase (EC 3.6.1.45), encoded by WP_004151320.1 or KPNIH1_RS06400. MetaNetX MNXR5314.

Genes: KPNIH1_RS26315, KPNIH1_RS10545, KPNIH1_RS06825, KPNIH1_RS10055, WP_002892400.1, WP_004150825.1, KPNIH1_RS17185, WP_002911442.1, KPNIH1_RS26355, KPNIH1_RS04965, WP_002911505.1, KPNIH1_RS26325, KPNIH1_RS26320, KPNIH1_RS26350, KPNIH1_RS09480, WP_002898180.1, WP_002889318.1, KPNIH1_RS04835, WP_002918405.1, KPNIH1_RS24400, KPNIH1_RS16415, WP_002889374.1, KPNIH1_RS04870, KPNIH1_RS26330, KPNIH1_RS17975, WP_002898174.1, KPNIH1_RS09465, KPNIH1_RS04855, WP_002888632.1, KPNIH1_RS04340, WP_004151320.1, KPNIH1_RS06400